Retinol metabolism in Bacillus pumilus (strain SAFR-032)
Subsystem of Path2Models BMID000000140645, a genome-scale metabolic model of Bacillus pumilus (strain SAFR-032). It holds 3 reactions and 5 genes.
The model assigns no subsystems; reactions are grouped by the KEGG pathway of their KEGG reaction, so a group may be only a fragment of its pathway. Arrows are two-way because the pipeline did not curate directions.

- H(+) + NADH(2-) + retinal <-> all-trans-retinol + NAD(+) in the intracellular. retinol:NAD+ oxidoreductase (EC 1.1.1.1, 1.1.1.105), encoded by BPUM_RS01385 [BPUM_0237].
- H(+) + retinal + NADPH <-> all-trans-retinol + NADP(+) in the intracellular. retinol: NADP+ oxidoreductase (EC 1.1.1.-, 1.1.1.105, 1.1.1.300), encoded by BPUM_RS01385 [BPUM_0237].
- H2O + all-trans-retinyl palmitate <-> H(+) + palmitate + all-trans-retinol in the intracellular. retinyl-palmitate palmitohydrolase (EC 3.1.1.-, 3.1.1.1, 3.1.1.13, 3.1.1.21, 3.1.1.3, 3.1.1.64), encoded by MetaCyc_GH6N_3799_MONOMER or MetaCyc_GH6N_446_MONOMER or MetaCyc_GH6N_490_MONOMER or MetaCyc_GH6N_3113_MONOMER.